Lysine metabolism in Escherichia coli O157 H str 493 89
Subsystem of AGORA2 Escherichia coli O157 H str 493 89, a genome-scale metabolic model of Escherichia coli O157 H str 493 89, version 2.01. It holds 15 reactions and 12 genes.

reaction | equation | compartment | EC | gene rule | PMID
4-hydroxy-tetrahydrodipicolinate synthase | L-Aspartate 4-semialdehyde + Pyruvate <-> 4-hydroxy-tetrahydrodipicolinate + H2O + H+ | cytosol | - | 926027.3.1148.peg | -
4-hydroxy-tetrahydrodipicolinate reductase | 4-hydroxy-tetrahydrodipicolinate + H+ + NADH <-> H2O + NAD+ + 2,3,4,5-Tetrahydrodipicolinate | cytosol | - | 926027.3.28.peg | -
tetrahydrodipicolinate succinylase | H2O + Succinyl-CoA + 2,3,4,5-Tetrahydrodipicolinate -> CoA + N-Succinyl-2-L-amino-6-oxoheptanedioate | cytosol | 2.3.1.117 | 926027.3.2595.peg | -
succinyldiaminopimelate transaminase | 2-Oxoglutarate + N-Succinyl-LL-2,6-diaminoheptanedioate <-> L-glutamate + N-Succinyl-2-L-amino-6-oxoheptanedioate | cytosol | 2.6.1.17 | 926027.3.2075_8.peg | -
5-aminopentanoate:2-oxoglutarate aminotransferase | 5-Aminopentanoate + 2-Oxoglutarate <-> L-glutamate + 5-Oxopentanoate | cytosol | 2.6.1.48 | - | -
glutarate-semialdehyde:NAD+ oxidoreductase | H2O + NAD+ + 5-Oxopentanoate <-> Glutarate + 2 H+ + NADH | cytosol | 1.2.1.20 | - | -
glutaryl-CoA synthetase | ATP + CoA + Glutarate -> ADP + glutaryl-CoA(5-) + phosphate | cytosol | 6.2.1.6 | - | -
N-acetyl-L,L-diaminopimelate deacetylase | H2O + N6-Acetyl-LL-2,6-diaminoheptanedioate <-> LL-2,6-Diaminoheptanedioate + Acetate | cytosol | 3.5.1.47 | 926027.3.2676_17.peg | -
diaminopimelate epimerase | LL-2,6-Diaminoheptanedioate <-> meso-2,6-Diaminoheptanedioate | cytosol | 5.1.1.7 | KEQ_RS0100455 | -
diaminopimelate decarboxylase | meso-2,6-Diaminoheptanedioate + H+ -> CO2 + L-lysine | cytosol | 4.1.1.20 | 926027.3.2692_22.peg or 926027.3.845_21.peg | -
Lysine 2,3-aminomutase (EC 5.4.3.2) | L-lysine <-> (3S)-3,6-Diaminohexanoate | cytosol | 5.4.3.2 | KEQ_RS0102415 | -
lysine decarboxylase | H+ + L-lysine -> 1,5-Diaminopentane + CO2 | cytosol | 4.1.1.18 | KEQ_RS0102495 or KEQ_RS0104650 | -
Cadaverine aminotranferase | 1,5-Diaminopentane + 2-Oxoglutarate -> L-glutamate + H2O + H+ + Piperideine | cytosol | - | - | -
Piperideine dehydrogenase | 2 H2O + NAD+ + Piperideine -> 5-Aminopentanoate + H+ + NADH | cytosol | 1.5.1 | - | -
succinyl-diaminopimelate desuccinylase | H2O + N-Succinyl-LL-2,6-diaminoheptanedioate -> LL-2,6-Diaminoheptanedioate + Succinate | cytosol | 3.5.1.18 | 926027.3.1141.peg | -

Genes: 926027.3.28.peg, 926027.3.1148.peg, 926027.3.2676_17.peg, 926027.3.2692_22.peg, 926027.3.845_21.peg, KEQ_RS0100455, KEQ_RS0102415, KEQ_RS0102495, KEQ_RS0104650, 926027.3.1141.peg, 926027.3.2075_8.peg, 926027.3.2595.peg